1,2-dichloroethane degradation in an organism or community that the file does not name
Subsystem of GCA_040096145.1 (dienerlab/2026_strain_course), a genome-scale metabolic model of an organism or community that the file does not name. It holds 4 reactions and 11 genes.

- H2O + NADP + Acetaldehyde => 2 H+ + NADPH + Acetate in the cytosol. Acetaldehyde:NADP+ oxidoreductase (EC 1.2.1.4), encoded by JBBMFH010000007_1_132 or JBBMFH010000012_1_32 or JBBMFH010000012_1_91 or JBBMFH010000016_1_84 or JBBMFH010000017_1_39 or JBBMFH010000024_1_24 or JBBMFH010000029_1_24 or JBBMFH010000029_1_8 or JBBMFH010000035_1_39 or JBBMFH010000042_1_10.
- H2O + NADP + 6-Oxohexanoate <=> 2 H+ + NADPH + Adipate in the cytosol. 6-Oxohexanoate:NADP oxidoreductase (EC 1.2.1.4), encoded by JBBMFH010000007_1_132 or JBBMFH010000012_1_32 or JBBMFH010000012_1_91 or JBBMFH010000016_1_84 or JBBMFH010000017_1_39 or JBBMFH010000024_1_24 or JBBMFH010000029_1_24 or JBBMFH010000029_1_8 or JBBMFH010000035_1_39 or JBBMFH010000042_1_10.
- H2O + NAD + 2-Chloroethanal <=> 2 H+ + NADH + Chloroacetic acid in the cytosol. Chloroacetaldehyde:NAD+ oxidoreductase (EC 1.2.1.4), encoded by JBBMFH010000007_1_132 or JBBMFH010000012_1_32 or JBBMFH010000012_1_91 or JBBMFH010000016_1_84 or JBBMFH010000017_1_39 or JBBMFH010000021_1_49 or JBBMFH010000024_1_24 or JBBMFH010000029_1_24 or JBBMFH010000029_1_8 or JBBMFH010000035_1_39 or JBBMFH010000042_1_10.
- H2O + Chloroacetic acid <=> H+ + Glycolate + Cl- in the cytosol. Chloroacetic acid halidohydrolase (EC 3.8.1.2), no gene assigned.

Genes: JBBMFH010000007_1_132, JBBMFH010000012_1_32, JBBMFH010000012_1_91, JBBMFH010000016_1_84, JBBMFH010000017_1_39, JBBMFH010000024_1_24, JBBMFH010000029_1_24, JBBMFH010000029_1_8, JBBMFH010000035_1_39, JBBMFH010000042_1_10, JBBMFH010000021_1_49